Gut microbiome atlas model msp_0391: Aminobenzoate degradation
Organism: Oscillibacter sp. CAG:155 (metagenomic species pangenome msp_0391)
4 reactions.
The model file names no subsystems; reactions are grouped by the subsystem or pathway that their identifiers have in BiGG, VMH, KEGG or MetaCyc, so a group may be only a fragment of its pathway.

1. Benzoyl phosphate phosphohydrolase (rxn01034), EC 3.6.1.7
   H2O + Benzoyl phosphate -> Phosphate + 2 H+ + Benzoate  (cytosol)

2. Nitrile aminohydrolase (rxn03870), EC 3.5.5.1
   2 H2O + Cyanobenzene <-> NH3 + Benzoate  (cytosol)

3. 4-Nitrophenyl phosphate phosphohydrolase (rxn02166), EC 3.1.3.1, 3.1.3.2, 3.1.3.41
   H2O + 4-Nitrophenyl phosphate -> Phosphate + H+ + PNP  (cytosol)

4. Acylamide aminohydrolase (rxn03869), EC 3.5.1.4
   H2O + Benzamide -> NH3 + Benzoate  (cytosol)